Riboflavin metabolism in Comamonas kerstersii
Subsystem of 225992.5 (emmamglass/ProbioticsAndWomensHealth), a genome-scale metabolic model of Comamonas kerstersii. It holds 10 reactions and 9 genes.
The model file names no subsystems; reactions are grouped by the subsystem or pathway that their identifiers have in BiGG, VMH, KEGG or MetaCyc, so a group may be only a fragment of its pathway.
Gene identifiers with a prefix, such as arn:CGK93_10245, appear to be sequence matches in KEGG and can belong to other species.

- 3 H2O + GTP => 2,5-Diamino-6-(5'-phosphoribosylamino)-4-pyrimidineone + PPi + Formate + 3 H+ in the cytosol. GTP 7,8-8,9-dihydrolase (diphosphate-forming) (EC 3.5.4.25), encoded by arn:CGK93_10245 or cke:B5M06_11000.
- H2O + H+ + 2,5-Diamino-6-(5'-phosphoribosylamino)-4-pyrimidineone => 5-Amino-6--5-phosphoribosylaminouracil + NH3 in the cytosol. 2,5-Diamino-6-hydroxy-4-(5-phosphoribosylamino)-pyrimidine 2-aminohydrolase (EC 3.5.4.26), encoded by cke:B5M06_01790.
- 5-Amino-6--5-phosphoribitylaminouracil + NADP <=> NADPH + H+ + 5-Amino-6--5-phosphoribosylaminouracil in the cytosol. 5-Amino-6-(5-Phosphoribitylamino)Uracil:Nadp+ 1'-Oxidoreductase (EC 1.1.1.193), encoded by cke:B5M06_01790.
- D-Ribulose5-phosphate => 3-4-dihydroxy-2-butanone4-phosphate + Formate + H+ in the cytosol. 3,4-Dihydroxy-2-butanone 4-phosphate synthase (EC 4.1.99.12), encoded by cke:B5M06_11000.
- 4--1-D-Ribitylamino-5-aminouracil + 3-4-dihydroxy-2-butanone4-phosphate => 6-7-Dimethyl-8--1-D-ribityllumazine + 2 H2O + Phosphate + H+ in the cytosol. 5-amino-6-(D-ribitylamino)uracil butanedionetransferase (EC 2.5.1.78), encoded by cke:B5M06_10995 or cke:B5M06_02635.
- H+ + 2 6-7-Dimethyl-8--1-D-ribityllumazine => Riboflavin + 4--1-D-Ribitylamino-5-aminouracil in the cytosol. 6,7-Dimethyl-8-(1-D-ribityl)lumazine:6,7-dimethyl-8-(1-D-ribityl) (EC 2.5.1.9), encoded by cke:B5M06_03945.
- Riboflavin + ATP <=> ADP + FMN in the cytosol. ATP:riboflavin 5'-phosphotransferase (EC 2.7.1.26), encoded by cke:B5M06_08845 or sbr:SY1_23010.
- ATP + FMN => PPi + FAD in the cytosol. ATP:FMN adenylyltransferase (EC 2.7.7.2), encoded by cke:B5M06_08845 or sbr:SY1_23010.
- H2O + FMN => Phosphate + H+ + Riboflavin in the cytosol. Fmn Hydrolase (EC 3.1.3.-, 3.1.3.102, 3.1.3.2), encoded by cke:B5M06_16665.
- H2O + 5-Amino-6--5-phosphoribitylaminouracil => Phosphate + 4--1-D-Ribitylamino-5-aminouracil in the cytosol. 5-amino-6-(5-phosphoribitylamino)uracil phosphatase (EC 3.1.3.-, 3.1.3.104), encoded by cke:B5M06_16665.